blankName (saracardoso/Metabolic_Models): Androgen metabolism
Organism: Homo sapiens
29 reactions and 23 genes.

reaction | equation | compartment | EC | gene rule | PMID
MAR01945 | H+ + NADPH + O2 + pregnenolone → 17alpha-hydroxypregnenolone + H2O + NADP+ | endoplasmic reticulum | 1.14.99.9 | CYP17A1 | - Closed in the default model.
MAR01960 | 17alpha-hydroxypregnenolone + NADPH + O2 → acetate + dehydroepiandrosterone + H2O + NADP+ | endoplasmic reticulum | 1.14.99.- | CYP17A1 or BCO2 | 7578007, 10049998, 7578007, 10049998 Closed in the default model.
MAR01968 | dehydroepiandrosterone + NAD+ → 5-androstene-3,17-dione + H+ + NADH | endoplasmic reticulum | 1.1.1.145 | HSD3B1 or HSD3B2 | -
MAR01971 | 5-androstene-3,17-dione + H+ + NAD+ → 4-androstene-3,17-dione + NADH | endoplasmic reticulum | 5.3.3.1 | HSD3B1 or HSD3B2 | 2243100, 9536209
MAR01974 | 4-androstene-3,17-dione + H+ + NADPH → NADP+ + testosterone | endoplasmic reticulum | 1.1.1.62, 1.1.1.64 | HSD17B6 or HSD17B2 or HSD17B1 or HSD17B3 or HSD17B7 or HSD17B12 or AKR1C3 or HSD17B11 or HSD17B8 | 10049998 Closed in the default model.
MAR01977 | H+ + NADPH + testosterone → 5-alpha-dihydrotestosterone + NADP+ | endoplasmic reticulum | 1.3.1.22 | SRD5A3 or SRD5A1 or SRD5A2 | 2339109, 1944596, 9208814, 17986282, 9536209 Closed in the default model.
MAR02015 | 4-androstene-3,17-dione + H+ + NADPH → 5alpha-androstane-3,17-dione + NADP+ | endoplasmic reticulum | 1.3.1.22 | SRD5A3 or SRD5A1 or SRD5A2 | - Closed in the default model.
MAR02017 | 5alpha-androstane-3,17-dione + H+ + NADH → androsterone + NAD+ | endoplasmic reticulum | 1.1.1.209, 1.1.1.213, 1.1.1.50 | AKR1C2 or AKR1C1 or AKR1C3 or AKR1C4 | - Closed in the default model.
MAR02019 | 5alpha-androstane-3,17-dione + H+ + NADPH → androsterone + NADP+ | endoplasmic reticulum | 1.1.1.209, 1.1.1.213, 1.1.1.50 | AKR1C2 or AKR1C1 or AKR1C3 or AKR1C4 | - Closed in the default model.
MAR02020 | androsterone sulfate + H2O ⇌ androsterone + H+ + sulfate | cytosol | 3.1.6.2 | STS | 2969800
MAR02025 | 5-alpha-dihydrotestosterone + H+ + sulfate → 5alpha-dihydrotestosterone-sulfate + H2O | cytosol | 3.1.6.2 | STS | 11886493 Closed in the default model.
MAR01944 | H+ + NADPH + O2 + pregnenolone → 17alpha-hydroxypregnenolone + H2O + NADP+ | cytosol | 1.14.99.9 | CYP17A1 | 10406467
MAR01958 | 17alpha-hydroxypregnenolone + 2 H+ + 2 NADPH + O2 → acetaldehyde + dehydroepiandrosterone + 2 H2O + 2 NADP+ | cytosol | 4.1.2.30 | CYP17A1 | 10406467, 9536209 Closed in the default model.
MAR01967 | dehydroepiandrosterone + NAD+ → 5-androstene-3,17-dione + H+ + NADH | cytosol | 1.1.1.145 | HSD3B1 or HSD3B2 | - Closed in the default model.
MAR01970 | 5-androstene-3,17-dione + H+ + NAD+ → 4-androstene-3,17-dione + NADH | cytosol | 5.3.3.1 | HSD3B1 or HSD3B2 | 2243100, 9536209 Closed in the default model.
MAR01973 | 4-androstene-3,17-dione + H+ + NADPH → NADP+ + testosterone | cytosol | 1.1.1.62, 1.1.1.64 | HSD17B6 or HSD17B2 or HSD17B1 or HSD17B3 or HSD17B7 or HSD17B12 or AKR1C3 or HSD17B11 or HSD17B8 | 2197970, 8547185, 8075637, 9536209, 10049998
MAR01976 | H+ + NADPH + testosterone → 5-alpha-dihydrotestosterone + NADP+ | cytosol | 1.3.1.22 | SRD5A3 or SRD5A1 or SRD5A2 | 2339109, 1944596, 9208814, 17986282, 9536209 Closed in the default model.
MAR01978 | 5-alpha-dihydrotestosterone + H+ + NADPH ⇌ 5alpha-androstane-3alpha,17beta-diol + NADP+ | cytosol | 1.1.1.50 | AKR1C4 | 11134149, 10487690
MAR02014 | 4-androstene-3,17-dione + H+ + NADPH ⇌ 5alpha-androstane-3,17-dione + NADP+ | cytosol | 1.3.1.3, 1.3.99.6 | AKR1D1 | -
MAR02016 | 5alpha-androstane-3,17-dione + H+ + NADH → androsterone + NAD+ | cytosol | 1.1.1.209, 1.1.1.213, 1.1.1.50 | AKR1C2 or AKR1C1 or AKR1C3 or AKR1C4 | - Closed in the default model.
MAR02018 | 5alpha-androstane-3,17-dione + H+ + NADPH → androsterone + NADP+ | cytosol | 1.1.1.209, 1.1.1.213, 1.1.1.50 | AKR1C2 or AKR1C1 or AKR1C3 or AKR1C4 | - Closed in the default model.
MAR01969 | dehydroepiandrosterone + PAPS → dehydroepiandrosterone sulfate + H+ + PAP | cytosol | 2.8.2.4 | SULT1E1 | 7589785, 10049998 Closed in the default model.
MAR01959 | 17alpha-hydroxypregnenolone + NADPH + O2 → acetate + dehydroepiandrosterone + H2O + NADP+ | cytosol | 1.14.99.- | CYP17A1 or BCO2 | 7578007, 10049998, 7578007, 10049998 Closed in the default model.
MAR01962 | 17alpha-hydroxypregnenolone + PAPS → 17alpha-hydroxypregnenolone sulfate + H+ + PAP | cytosol | 2.8.2.2 | SULT2B1 | 1606923, 10049998
MAR01963 | 17alpha-hydroxypregnenolone sulfate + H2O → 17alpha-hydroxypregnenolone + H+ + sulfate | cytosol | 3.1.6.2 | STS | 1606923, 10049998 Closed in the default model.
MAR01982 | 17alpha-hydroxypregnenolone + NAD+ → H+ + NADH + pregn-5-ene-3,20-dione-17-ol | cytosol | 1.1.1.145 | HSD3B1 or HSD3B2 | 2243100, 2770297, 1944309, 12832414 Closed in the default model.
MAR01983 | pregn-5-ene-3,20-dione-17-ol → 17alpha-hydroxyprogesterone | cytosol | 5.3.3.1 | HSD3B1 or HSD3B2 | 2243100 Closed in the default model.
MAR01952 | PAPS + pregnenolone → H+ + PAP + pregnenolone sulfate | cytosol | 2.8.2.2 | SULT2B1 | -
MAR01953 | H2O + pregnenolone sulfate → H+ + pregnenolone + sulfate | cytosol | 3.1.6.2 | STS | 10049998, 1606923 Closed in the default model.

Genes: CYP17A1, SULT2B1, STS, BCO2, HSD3B1, HSD3B2, SULT1E1, HSD17B6, HSD17B2, HSD17B1, HSD17B3, HSD17B7, HSD17B12, AKR1C3, HSD17B11, HSD17B8, SRD5A3, SRD5A1, SRD5A2, AKR1C4, AKR1D1, AKR1C2, AKR1C1